One subsystem of Gut microbiome atlas model msp_0021, a genome-scale metabolic model of Bacteroides xylanisolvens (metagenomic species pangenome msp_0021): 8 reactions.
The model file names no subsystems; reactions are grouped by the subsystem or pathway that their identifiers have in BiGG, VMH, KEGG or MetaCyc, so a group may be only a fragment of its pathway.

1. ATP:D-glucose 6-phosphotransferase, EC 2.7.1.1, 2.7.1.2
   ATP + D-Glucose -> ADP + D-glucose-6-phosphate  (cytosol)

2. 1D-myo-inositol-3-phosphate lyase (isomerizing), EC 5.5.1.4
   D-glucose-6-phosphate <-> Inositol 3-phosphate  (cytosol)

3. 1D-myo-Inositol 3-phosphate phosphahydrolase, EC 3.1.3.25
   H2O + Inositol 3-phosphate -> Phosphate + H+ + L-Inositol  (cytosol)

4. myo-Inositol:NAD+ 2-oxidoreductase, EC 1.1.1.18
   NADH + H+ + 2-Inosose -> NAD + L-Inositol  (cytosol)

5. dTTP:alpha-D-glucose-1-phosphate thymidylyltransferase, EC 2.7.7.24, 2.7.7.33
   Glucose-1-phosphate + TTP <-> PPi + dTDPglucose  (cytosol)

6. dTDPglucose 4,6-hydro-lyase, EC 4.2.1.46
   dTDPglucose -> H2O + dTDP-4-oxo-6-deoxy-D-glucose  (cytosol)

7. dTDP-4-dehydro-6-deoxy-D-glucose 3,5-epimerase, EC 5.1.3.13
   dTDP-4-oxo-6-deoxy-D-glucose <-> dTDP-4-oxo-L-rhamnose  (cytosol)

8. dTDP-6-deoxy-L-mannose:NADP+ 4-oxidoreductase, EC 1.1.1.133
   NADPH + H+ + dTDP-4-oxo-L-rhamnose -> NADP + dTDP-rhamnose  (cytosol)

Subsystem: Streptomycin biosynthesis